Nitrogen metabolism in Halobacterium salinarum (strain ATCC 29341 / DSM 671 / R1)
Subsystem of Path2Models BMID000000141972, a genome-scale metabolic model of Halobacterium salinarum (strain ATCC 29341 / DSM 671 / R1). It holds 9 reactions and 15 genes.
The model assigns no subsystems; reactions are grouped by the KEGG pathway of their KEGG reaction, so a group may be only a fragment of its pathway. Arrows are two-way because the pipeline did not curate directions.

1. L-Glutamate:ammonia ligase (ADP-forming), EC 6.3.1.2
   H(+) + L-glutamine zwitterion + ADP + phosphate <=> NH4(+) + ATP + L-glutamate  (intracellular)
   Genes: glnA or MetaCyc_GJVF_1691_MONOMER
   KEGG R00253

2. L-glutamate:NAD+ oxidoreductase (deaminating), EC 1.4.1.2, 1.4.1.3, 1.4.1.4
   H2O + NAD(+) + L-glutamate <=> H(+) + NADH(2-) + NH4(+) + 2-oxoglutarate  (intracellular)
   Genes: gdhB or gdhA1 or gdhA2 or OE_RS01950 or OE_RS02475 or MetaCyc_GJVF_164_MONOMER
   KEGG R00243

3. L-Glutamate:NADP+ oxidoreductase (deaminating), EC 1.4.1.13, 1.4.1.2, 1.4.1.3, 1.4.1.4
   H2O + NADP(+) + L-glutamate <=> H(+) + NH4(+) + 2-oxoglutarate + NADPH  (intracellular)
   Genes: gdhB or gdhA1 or gdhA2 or OE_RS01950 or OE_RS02475 or MetaCyc_GJVF_531_MONOMER or MetaCyc_GJVF_993_MONOMER
   KEGG R00248

4. L-glutamate:NAD+ oxidoreductase (transaminating), EC 1.4.1.14
   H(+) + NADH(2-) + 2-oxoglutarate + L-glutamine zwitterion <=> NAD(+) + 2 L-glutamate  (intracellular)
   Genes: gdhB or OE_RS01950 or gdhA1 or OE_RS02475 or gdhA2 or OE_RS03370
   KEGG R00093

5. L-Glutamate:NADP+ oxidoreductase (transaminating), EC 1.4.1.13
   H(+) + 2-oxoglutarate + L-glutamine zwitterion + NADPH <=> NADP(+) + 2 L-glutamate  (intracellular)
   Genes: gdhB or OE_RS01950 or gdhA1 or OE_RS02475 or gdhA2 or OE_RS03370
   KEGG R00114

6. Carbon-dioxide:ammonia ligase (ADP-forming,carbamate-phosphorylating), EC 6.3.4.16
   3 H(+) + carbamoyl phosphate(2-) + 2 ADP + phosphate <=> CO(2) + NH4(+) + H2O + 2 ATP  (intracellular)
   Genes: arcC
   KEGG R00149

7. carbonate hydro-lyase (carbon-dioxide-forming), EC 1.6.5.4, 4.2.1.1
   H(+) + bicarbonate <=> CO(2) + H2O  (intracellular)
   Genes: OE_RS03290 or MetaCyc_GJVF_700_MONOMER
   KEGG R00132, R10092

8. ATP:carbamate phosphotransferase, EC 2.7.2.2, 6.3.4.16
   ATP + carbamate <=> carbamoyl phosphate(2-) + ADP  (intracellular)
   Genes: arcC
   KEGG R01395

9. nitrite:acceptor oxidoreductase, EC 1.7.99.4
   nitrite + H2O + an oxidized electron acceptor <=> nitrate + AH2  (intracellular)
   Genes: MetaCyc_GJVF_895_MONOMER
   KEGG R00798